One subsystem of 29391.22 (emmamglass/PATHGENN), a genome-scale metabolic model of Gemella morbillorum: 6 reactions and 7 genes.
The model file names no subsystems; reactions are grouped by the subsystem or pathway that their identifiers have in BiGG, VMH, KEGG or MetaCyc, so a group may be only a fragment of its pathway.
The model names genes by KEGG entries, such as gmo:NCTC11323_00596. These are probably homologs, not this organism's own genes.

1. 5,10-methylenetetrahydromethanopterin:glycine hydroxymethyltransferase, EC 2.1.2.-, 2.1.2.1
   H4MPT + L-Serine ⇌ 5,10-Methylenetetrahydromethanopterin + H2O + Glycine  (cytosol)
   Genes: gmo:NCTC11323_00596 or fnc:HMPREF0946_01282

2. GTP:2-phospho-L-lactate guanylyltransferase, EC 2.7.7.68
   (2S)-2-(phosphonatooxy)propanoate + GTP ⇌ lactyl-(2)-diphospho-(5')-guanosine + PPi  (cytosol)
   Genes: mvu:Metvu_0088

3. (2S)-Lactyl-2-Diphospho-5'-Guanosine:7,8-Didemethyl-8-Hydroxy-5-Deazariboflavin Lactylphosphotransferase, EC 2.7.8.28
   7,8-didemethyl-8-hydroxy-5-deazariboflavin + lactyl-(2)-diphospho-(5')-guanosine → 10-[(2S,3S,4R)-5-{[(1S)-1-carboxylatoethyl phosphonato]oxy}-2,3,4-trihydroxypentyl]-8-hydroxy- 2,4-dioxo-2H,3H,4H,10H-pyrimido[4,5-b]quinolin-3-ide + H+ + GMP  (cytosol)
   Genes: gah:GAH_01892

4. Fructose-Bisphosphate Aldolase, Putative, EC 4.1.2.13
   Glycerone-phosphate + Glyceraldehyde3-phosphate ⇌ D-fructose-1,6-bisphosphate  (cytosol)
   Genes: gmo:NCTC11323_00946

5. Fructose-1,6-Bisphosphatase, Putative / D-Fructose-1,6-Bisphosphate 1-Phosphohydrolase, Putative / Fbpase, Putative, EC 3.1.3.11
   H2O + D-fructose-1,6-bisphosphate ⇌ Phosphate + D-fructose-6-phosphate  (cytosol)
   Genes: gmo:NCTC11323_00562

6. Phosphofructokinase, EC 2.7.1.11
   ATP + D-fructose-6-phosphate ⇌ ADP + H+ + D-fructose-1,6-bisphosphate  (cytosol)
   Genes: gmo:NCTC11323_01617

Genes: gmo:NCTC11323_00596, fnc:HMPREF0946_01282, mvu:Metvu_0088, gmo:NCTC11323_00946, gah:GAH_01892, gmo:NCTC11323_00562, gmo:NCTC11323_01617

Subsystem: Methane metabolism